# Teichoic acid biosynthesis - Granulibacter bethesdensis CGDNIH4
KEGG pathway gbs00552
Organism: Granulibacter bethesdensis CGDNIH4 (Prokaryotes > Bacteria > Alphaproteobacteria > Granulibacter)
Genes are placed on KEGG's reference pathway by orthology. The organism may not use every step.
Class: Metabolism > Glycan biosynthesis and metabolism

Reactions
di-trans,poly-cis-Undecaprenyl diphosphate => di-trans,poly-cis-Undecaprenyl phosphate. di-trans,poly-cis-Undecaprenyl diphosphate + H2O <=> di-trans,poly-cis-Undecaprenyl phosphate + Orthophosphate (R05627, EC 3.6.1.27). Catalysed by undecaprenyl-diphosphatase: GbCGDNIH4_0871.
